Lactobacillus paracasei strain LC-Ikematsu (Tjmoutinho/Lactobacillus): Drug metabolism - cytochrome P450
Organism: Lacticaseibacillus paracasei
3 reactions and 2 genes.
The model file names no subsystems; reactions are grouped by the subsystem or pathway that their identifiers have in BiGG, VMH, KEGG or MetaCyc, so a group may be only a fragment of its pathway.

1. 4-hydroxy-5-phenyltetrahydro-1,3-oxazin-2-one:NAD+ oxidoreductase, EC 1.1.1.1
   NAD + 4-Hydroxy-5-phenyltetrahydro-1,3-oxazin-2-one <=> NADH + H+ + 5-Phenyl-1,3-oxazinane-2,4-dione  (cytosol)
   Genes: 1597__SBML_DOT5SBML_DOT__peg_._1581 or 1597__SBML_DOT5SBML_DOT__peg_._554

2. alcophosphamide:NAD+ oxidoreductase, EC 1.1.1.1
   NADH + H+ + Aldophosphamide <=> NAD + Alcophosphamide  (cytosol)
   Genes: 1597__SBML_DOT5SBML_DOT__peg_._1581 or 1597__SBML_DOT5SBML_DOT__peg_._554

3. 2-phenyl-1,3-propanediol monocarbamate:NAD+ oxidoreductase, EC 1.1.1.1
   NAD + 2-Phenyl-1,3-propanediol monocarbamate <=> NADH + H+ + 3-Carbamoyl-2-phenylpropionaldehyde  (cytosol)
   Genes: 1597__SBML_DOT5SBML_DOT__peg_._1581 or 1597__SBML_DOT5SBML_DOT__peg_._554

Genes: 1597__SBML_DOT5SBML_DOT__peg_._1581, 1597__SBML_DOT5SBML_DOT__peg_._554